Cardiolipin Biosynthesis CL(i-15:0/17:0/22:0/22:0) (SMP0691547)

Organism: Rattus norvegicus
Category: Metabolite Pathway / Metabolic
Propagated by homology from SMP0237679

Description:
Cardiolipin (CL) is an important component of the inner mitochondrial membrane where it constitutes about 20% of the total lipid composition. It is essential for the optimal function of numerous enzymes that are involved in mitochondrial energy metabolism (Wikipedia). Cardiolipin biosynthesis occurs mainly in the mitochondria, but there also exists an alternative synthesis route for CDP-diacylglycerol that takes place in the endoplasmic reticulum. This second route may supplement this pathway. All membrane-localized enzymes are coloured dark green in the image. First, dihydroxyacetone phosphate (or glycerone phosphate) from glycolysis is used by the cytosolic enzyme glycerol-3-phosphate dehydrogenase [NAD(+)] to synthesize sn-glycerol 3-phosphate. Second, the mitochondrial outer membrane enzyme glycerol-3-phosphate acyltransferase esterifies an acyl-group to the sn-1 position of sn-glycerol 3-phosphate to form 1-acyl-sn-glycerol 3-phosphate (lysophosphatidic acid or LPA). Third, the enzyme 1-acyl-sn-glycerol-3-phosphate acyltransferase converts LPA into phosphatidic acid (PA or 1,2-diacyl-sn-glycerol 3-phosphate) by esterifying an acyl-group to the sn-2 position of the glycerol backbone. PA is then transferred to the inner mitochondrial membrane to continue cardiolipin synthesis. Fourth, magnesium-dependent phosphatidate cytidylyltransferase catalyzes the conversion of PA into CDP-diacylglycerol. Fifth, CDP-diacylglycerol--glycerol-3-phosphate 3-phosphatidyltransferase synthesizes phosphatidylglycerophosphate (PGP). Sixth, phosphatidylglycerophosphatase and protein-tyrosine phosphatase dephosphorylates PGP to form phosphatidylglycerol (PG). Last, cardiolipin synthase catalyzes the synthesis of cardiolipin by transferring a phosphatidyl group from a second CDP-diacylglycerol to PG. It requires a divalent metal cation cofactor.

References:
PMID 15057822, PMID 22673903, PMID 15489334, PMID 15632090